Glycolysis/gluconeogenesis in Bacteroides sp 2 1 33B
Subsystem of AGORA2 Bacteroides sp 2 1 33B, a genome-scale metabolic model of Bacteroides sp 2 1 33B, version 2.01. It holds 23 reactions and 37 genes.

reaction | equation | compartment | EC | gene rule | PMID
Acetyl Coenzyme A Synthetase | Acetate + ATP + CoA => Acetyl-CoA + AMP + Diphosphate | cytosol | 6.2.1.1 | 469589.3.peg.2463 | -
pyruvate dehydrogenase (dihydrolipoamide) reversible | S-Acetyldihydrolipoamide + CoA <=> Acetyl-CoA + dihydrolipoamide | cytosol | 2.3.1.12 | 469589.3.peg.788 | -
pyruvate dehydrogenase (dihydrolipoamide dehydrogenase) | dihydrolipoamide + NAD+ => H+ + lipoamide + NADH | cytosol | 1.8.1.4 | 469589.3.peg.1536 or 469589.3.peg.786 or 469589.3.peg.828 | -
Enolase | D-Glycerate 2-phosphate <=> H2O + Phosphoenolpyruvate | cytosol | 4.2.1.11 | 469589.3.2926_3.peg | -
Pyruvate Kinase | ADP + H+ + Phosphoenolpyruvate => ATP + Pyruvate | cytosol | 2.7.1.40 | 469589.3.2125_36.peg | -
Pyruvate,phosphate dikinase. | ATP + phosphate + Pyruvate => AMP + H+ + Phosphoenolpyruvate + Diphosphate | cytosol | 2.7.9.1 | 469589.3.peg.510 | -
aldose 1-epimerase (glucose), reversible | beta D-glucose <=> D-glucose | cytosol | 5.1.3.3 | 469589.3.peg.1431 or 469589.3.peg.3623 or 469589.3.peg.3683 | -
Hexokinase (D-Glucose:ATP) | ATP + D-glucose => ADP + D-Glucose 6-phosphate + H+ | cytosol | 2.7.1.1, 2.7.1.2 | 469589.3.peg.1691 or 469589.3.peg.1827 or 469589.3.peg.2136 or 469589.3.peg.2408 or 469589.3.peg.304 or 469589.3.peg.3658 | -
alpha-D-Glucose 6-phosphate ketol-isomerase | D-Glucose 6-phosphate <=> beta-D-glucose 6-phosphate | cytosol | 5.3.1.9 | 469589.3.peg.2135 or 469589.3.peg.3464 | -
beta-D-Glucose 6-phosphate ketol-isomerase | beta-D-glucose 6-phosphate <=> D-Fructose 6-phosphate | cytosol | 5.3.1.9 | 469589.3.peg.2135 or 469589.3.peg.3464 | -
Phosphofructokinase | ATP + D-Fructose 6-phosphate => ADP + D-Fructose 1,6-bisphosphate + H+ | cytosol | 2.7.1.11 | 469589.3.1440_22.peg or 469589.3.3692_22.peg | -
Fructose-Bisphosphate Aldolase | D-Fructose 1,6-bisphosphate <=> Dihydroxyacetone phosphate + Glyceraldehyde 3-phosphate | cytosol | 4.1.2.13 | 469589.3.1221_4.peg or 469589.3.2499_5.peg | -
Triose-Phosphate Isomerase | Dihydroxyacetone phosphate <=> Glyceraldehyde 3-phosphate | cytosol | 5.3.1.1 | 469589.3.2339_45.peg | -
Glyceraldehyde-3-Phosphate Dehydrogenase | Glyceraldehyde 3-phosphate + NAD+ + phosphate <=> 3-Phospho-D-glyceroyl phosphate + H+ + NADH | cytosol | 1.2.1.12, 1.2.1.59 | 469589.3.3339_11.peg | -
Phosphoglycerate Kinase | 3-Phospho-D-glycerate + ATP <=> 3-Phospho-D-glyceroyl phosphate + ADP | cytosol | 2.7.2.3 | 469589.3.801_30.peg | -
Fructose-Bisphosphatase | D-Fructose 1,6-bisphosphate + H2O => D-Fructose 6-phosphate + phosphate | cytosol | 3.1.3.11 | 469589.3.1754_9.peg | -
Pyrophosphate--fructose 6-phosphate 1-phosphotransferase, beta subunit (EC 2.7.1.90) | D-Fructose 6-phosphate + Diphosphate => D-Fructose 1,6-bisphosphate + H+ + phosphate | cytosol | 2.7.1.90 | 469589.3.1180_26.peg | -
Glucose-6-Phosphate Isomerase | D-Glucose 6-phosphate <=> D-Fructose 6-phosphate | cytosol | 5.3.1.9 | 469589.3.2135_27.peg or 469589.3.2137_28.peg or 469589.3.3464_27.peg | -
phosphoglucomutase | beta D-Glucose 1-phosphate <=> beta-D-glucose 6-phosphate | cytosol | 5.4.2.2 | 469589.3.peg.3467 | -
Phosphoglucomutase | D-Glucose 1-phosphate <=> D-Glucose 6-phosphate | cytosol | 5.4.2.2, 5.4.2.5, 5.4.2.8 | 469589.3.peg.2676 | -
ATPD-glucose 6-phosphotransferase | ATP + beta D-glucose => ADP + beta-D-glucose 6-phosphate + H+ | cytosol | 2.7.1.1 | 469589.3.peg.1691 or 469589.3.peg.1827 or 469589.3.peg.2136 or 469589.3.peg.2408 or 469589.3.peg.304 or 469589.3.peg.3658 | -
Phosphofructokinase | ATP + D-Tagatose 6-phosphate => ADP + H+ + D-Tagatose 1,6-biphosphate | cytosol | 2.7.1.11 | 469589.3.peg.1440 or 469589.3.peg.3692 | -
Phosphoglycerate Mutase | D-Glycerate 2-phosphate <=> 3-Phospho-D-glycerate | cytosol | 5.4.2.1, 5.4.2.11, 5.4.2.12 | 469589.3.3192_33.peg or 469589.3.875_33.peg | -

Genes: 469589.3.peg.2463, 469589.3.2926_3.peg, 469589.3.1221_4.peg, 469589.3.2499_5.peg, 469589.3.1754_9.peg, 469589.3.peg.2135, 469589.3.peg.3464, 469589.3.peg.1431, 469589.3.peg.3623, 469589.3.peg.3683, 469589.3.3339_11.peg, 469589.3.peg.1691, 469589.3.peg.1827, 469589.3.peg.2136, 469589.3.peg.2408, 469589.3.peg.304, 469589.3.peg.3658, 469589.3.peg.788, 469589.3.peg.1536, 469589.3.peg.786, 469589.3.peg.828, 469589.3.1440_22.peg, 469589.3.3692_22.peg, 469589.3.1180_26.peg, 469589.3.peg.1440, 469589.3.peg.3692, 469589.3.2135_27.peg, 469589.3.2137_28.peg, 469589.3.3464_27.peg, 469589.3.801_30.peg, 469589.3.3192_33.peg, 469589.3.875_33.peg, 469589.3.peg.2676, 469589.3.peg.3467, 469589.3.peg.510, 469589.3.2125_36.peg, 469589.3.2339_45.peg